lane122s000600_bin.6.p (franciscozorrilla/soil_auxo): Transport, Inner Membrane
Organism: an organism or community that the file does not name
8 reactions and 6 genes.
The model file names no subsystems; reactions are grouped by the subsystem or pathway that their identifiers have in BiGG, VMH, KEGG or MetaCyc, so a group may be only a fragment of its pathway.

1. Arsenate reversible transport via symport (periplasm) (ASO4rt2rpp)
   Arsenate [periplasm] + H+ [periplasm] => Arsenate [cytosol] + H+ [cytosol]
   Genes: NODE_326_length_1749_cov_1_372010_2
   MetaNetX MNXR96074

2. CO2 transporter via diffusion (periplasm) (CO2tpp)
   CO2 [periplasm] <=> CO2 [cytosol]
   Genes: none (spontaneous)
   MetaNetX MNXR96810

3. Copper transport via ABC system (periplasm) (CUabcpp), EC 3.6.3.4
   ATP [cytosol] + Copper [periplasm] + H2O [cytosol] => ADP [cytosol] + Copper [cytosol] + H+ [cytosol] + Phosphate [cytosol]
   Genes: NODE_105_length_3121_cov_1_988830_1 and NODE_105_length_3121_cov_1_988830_2
   Rhea 10376, 10377; MetaNetX MNXR96952

4. Iron (II) transport via ABC system (GTP) (periplasm) (FE2Gabcpp)
   Fe2+ [periplasm] + GTP [cytosol] + H2O [cytosol] => Fe2+ [cytosol] + GDP [cytosol] + H+ [cytosol] + Phosphate [cytosol]
   Genes: NODE_101_length_3199_cov_1_380846_2
   MetaNetX MNXR99502

5. H2O transport via diffusion (periplasm) (H2Otpp)
   H2O [periplasm] <=> H2O [cytosol]
   Genes: none (spontaneous)
   Rhea 29667, 29668; MetaNetX MNXR98641

6. L-lysine transport via ABC system (periplasm) (LYSabcpp), EC 3.6.3.21
   ATP [cytosol] + H2O [cytosol] + L-Lysine [periplasm] => ADP [cytosol] + H+ [cytosol] + L-Lysine [cytosol] + Phosphate [cytosol]
   Genes: NODE_91_length_3311_cov_1_555968_4
   Rhea 29887, 29888; MetaNetX MNXR101265

7. Ammonium transport out via K+ antiport (periplasm) (NH4t4pp)
   Potassium [cytosol] + Ammonium [periplasm] => Potassium [periplasm] + Ammonium [cytosol]
   Genes: NODE_1_length_16673_cov_2_006568_6
   MetaNetX MNXR101952

8. Nickel transport out via antiport (periplasm) (NI2t4pp)
   H+ [periplasm] + Potassium [periplasm] + Nickel [cytosol] => H+ [cytosol] + Potassium [cytosol] + Nickel [periplasm]
   MetaNetX MNXR101957